One subsystem of AGORA2 Mycobacterium abscessus 47J26, a genome-scale metabolic model of Mycobacterium abscessus 47J26, version 2.01: 24 reactions and 42 genes.
Reactions are grouped by the subsystem they have in other AGORA2 strains.

reaction | equation | compartment | EC | gene rule | PMID
ATP synthase (four protons for one ATP) | ADP [cytoplasm] + 4 proton [extracellular] + hydrogenphosphate [cytoplasm] -> ATP [cytoplasm] + Water [cytoplasm] + 3 proton [cytoplasm] | several | 3.6.3.14 | unknown gene and MAB47J26_RS13305 and unknown gene and MAB47J26_RS13300 and unknown genes and MAB47J26_RS13295 and MAB47J26_RS13290 | -
cytochrome-c oxidase (2 protons) | 2 Ferrocytochrome C + 2 proton + 0.5 O2 -> 2 Ferricytochrome c + Water | cytoplasm | 1.9.3.1 | MAB47J26_RS11265 or MAB47J26_RS05760 or MAB47J26_RS17135 or MAB47J26_RS21105 or MAB47J26_RS11230 | -
cytochrome-c oxidase (H+/e- = 2) | 2 Ferrocytochrome C [cytoplasm] + 6 proton [cytoplasm] + 0.5 O2 [cytoplasm] -> 2 Ferricytochrome c [cytoplasm] + Water [cytoplasm] + 4 proton [extracellular] | several | 1.9.3.1 | (MAB47J26_RS21105 or MAB47J26_RS17135 or MAB47J26_RS05760) and MAB47J26_RS11265 and unknown gene and MAB47J26_RS11230 | -
cytochrome oxidase bd (ubiquinol-8: 2 protons) | 2 proton [cytoplasm] + 0.5 O2 [cytoplasm] + Ubiquinol-8 [cytoplasm] -> Water [cytoplasm] + 2 proton [extracellular] + Ubiquinone-8 [cytoplasm] | several | 1.10.3.14 | 1087483.3.1299_19.peg or 1087483.3.1300_17.peg | -
FMNH2-dependent monooxygenase | Reduced FMN + Isethionic acid + O2 -> FMN + glycolaldehyde + Water + proton + Sulfite | cytoplasm | 1.14.14.5 | MAB47J26_RS10050 | -
FMNH2-dependent monooxygenase (methanesulfonate) | Reduced FMN + methanesulfonate + O2 -> formaldehyde + FMN + Water + proton + Sulfite | cytoplasm | 1.14.14.34, 1.14.14.5, 1.14.14. | MAB47J26_RS10050 | -
FMNH2-dependent monooxygenase (ethanesulfonate) | ethanesulfonate + Reduced FMN + O2 -> Acetaldehyde + FMN + Water + proton + Sulfite | cytoplasm | - | MAB47J26_RS10050 | -
FMNH2-dependent monooxygenase (butanesulfonate) | butanesulfonate + Reduced FMN + O2 -> Butanal + FMN + Water + proton + Sulfite | cytoplasm | 1.14.14.5 | MAB47J26_RS10050 | -
FMN-dependent monooxygenase (hexanesulfonate) | Reduced FMN + hexanesulfonate + O2 -> FMN + Water + proton + hexanal + Sulfite | cytoplasm | - | MAB47J26_RS10050 | -
FMNH2-dependent monooxygenase (sulfoacetate) | Reduced FMN + O2 + sulfoacetate -> FMN + glyoxylate + Water + proton + Sulfite | cytoplasm | - | MAB47J26_RS10050 | -
ferredoxin oxidoreductase | Reduced ferredoxin + Nicotinamide adenine dinucleotide phosphate <-> Oxidized ferredoxin + proton + Nicotinamide adenine dinucleotide phosphate - reduced | cytoplasm | 1.18.1.2 | MAB47J26_RS21585 or MAB47J26_RS08265 or MAB47J26_RS05205 | -
hydrogenase (ubiquinone-8: 2 protons) | Hydrogen [cytoplasm] + 2 proton [cytoplasm] + Ubiquinone-8 [cytoplasm] -> 2 proton [extracellular] + Ubiquinol-8 [cytoplasm] | several | 1.12.99.6 | MAB47J26_RS17195 and unknown genes | -
NADH dehydrogenase (ubiquinone-8 ) | proton + Nicotinamide adenine dinucleotide - reduced + Ubiquinone-8 -> Nicotinamide adenine dinucleotide + Ubiquinol-8 | cytoplasm | 1.6.5.3 | MAB47J26_RS15215 or MAB47J26_RS08125 or MAB47J26_RS16165 | -
NADH dehydrogenase (ubiquinone-8 & 3.5 protons) | 4.5 proton [cytoplasm] + Nicotinamide adenine dinucleotide - reduced [cytoplasm] + Ubiquinone-8 [cytoplasm] -> 3.5 proton [extracellular] + Nicotinamide adenine dinucleotide [cytoplasm] + Ubiquinol-8 [cytoplasm] | several | 1.6.5.3 | MAB47J26_RS10465 and MAB47J26_RS10445 and MAB47J26_RS10455 and MAB47J26_RS10460 and MAB47J26_RS10485 and MAB47J26_RS10420 and MAB47J26_RS10475 and MAB47J26_RS10440 and MAB47J26_RS10430 and MAB47J26_RS10470 and MAB47J26_RS10450 and MAB47J26_RS10480 and MAB47J26_RS10425 and MAB47J26_RS10435 | -
nitrite Reductase (NADH) | 5 proton + 3 Nicotinamide adenine dinucleotide - reduced + Nitrite -> 2 Water + 3 Nicotinamide adenine dinucleotide + Ammonium | cytoplasm | 1.7.1.15 | 1087483.3.352_49.peg or 1087483.3.353_52.peg | -
Nitrite reductase (NADP) | 5 proton + 3 Nicotinamide adenine dinucleotide phosphate - reduced + Nitrite -> 2 Water + 3 Nicotinamide adenine dinucleotide phosphate + Ammonium | cytoplasm | 1.7.1.4 | 1087483.3.352_49.peg or 1087483.3.353_52.peg | -
Cytochrome oxidase, proton pump (Menaquinol) | 4 proton [cytoplasm] + Menaquinol 8 [cytoplasm] + 0.5 O2 [cytoplasm] -> Water [cytoplasm] + 4 proton [extracellular] + Menaquinone 8 [cytoplasm] | several | 1.10.3.12 | 1087483.3.1312_6.peg or 1087483.3.2530_5.peg or 1087483.3.2531_8.peg or 1087483.3.2538_7.peg or 1087483.3.3655_6.peg or 1087483.3.491_6.peg | -
NADH dehydrogenase (menaquinone-8 & 0 protons) | proton + Menaquinone 8 + Nicotinamide adenine dinucleotide - reduced -> Menaquinol 8 + Nicotinamide adenine dinucleotide | cytoplasm | 1.6.5.3 | MAB47J26_RS15215 or MAB47J26_RS08125 or MAB47J26_RS16165 | -
cytochrome oxidase bd (menaquinol-8: 2 protons) | 2 proton [cytoplasm] + Menaquinol 8 [cytoplasm] + 0.5 O2 [cytoplasm] -> Water [cytoplasm] + 2 proton [extracellular] + Menaquinone 8 [cytoplasm] | several | 1.10.3.12 | 1087483.3.1299_19.peg or 1087483.3.1300_17.peg | -
Dimethyl sulfoxide reductase (Menaquinol 8) | Dimethyl sulfoxide + Menaquinol 8 -> Dimethyl sulfide + Water + Menaquinone 8 | cytoplasm | 1.8.5.3 | unknown gene and MAB47J26_RS10405 and unknown gene | -
Trimethylamine N-oxide reductase (menaquinol 8) | proton + Menaquinol 8 + Trimethylamine N-oxide -> Water + Menaquinone 8 + trimethylamine | cytoplasm | 1.6.6.9 | MAB47J26_RS10405 and unknown genes | -
Dimethyl sulfoxide reductase (Demethylmenaquinol 8) | 2-Demethylmenaquinol 8 + Dimethyl sulfoxide -> 2-Demethylmenaquinone 8 + Dimethyl sulfide + Water | cytoplasm | 1.8.5.3 | unknown genes and MAB47J26_RS10405 | -
NADH dehydrogenase (demethylmenaquinone-8 & 0 protons) | 2-Demethylmenaquinone 8 + proton + Nicotinamide adenine dinucleotide - reduced -> 2-Demethylmenaquinol 8 + Nicotinamide adenine dinucleotide | cytoplasm | 1.6.5.3 | MAB47J26_RS08125 or MAB47J26_RS15215 or MAB47J26_RS16165 | -
Trimethylamine N-oxide reductase (demethylmenaquinol 8) | 2-Demethylmenaquinol 8 + proton + Trimethylamine N-oxide -> 2-Demethylmenaquinone 8 + Water + trimethylamine | cytoplasm | 1.6.6.9 | MAB47J26_RS10405 and unknown genes | -

Genes: MAB47J26_RS13305, MAB47J26_RS13300, MAB47J26_RS13295, MAB47J26_RS13290, MAB47J26_RS11265, MAB47J26_RS05760, MAB47J26_RS17135, MAB47J26_RS21105, MAB47J26_RS11230, 1087483.3.1312_6.peg, 1087483.3.2530_5.peg, 1087483.3.2531_8.peg, 1087483.3.2538_7.peg, 1087483.3.3655_6.peg, 1087483.3.491_6.peg, 1087483.3.1299_19.peg, 1087483.3.1300_17.peg, MAB47J26_RS10405, MAB47J26_RS10050, MAB47J26_RS21585, MAB47J26_RS08265, MAB47J26_RS05205, MAB47J26_RS17195, MAB47J26_RS15215, MAB47J26_RS08125, MAB47J26_RS16165, MAB47J26_RS10465, MAB47J26_RS10445, MAB47J26_RS10455, MAB47J26_RS10460, MAB47J26_RS10485, MAB47J26_RS10420, MAB47J26_RS10475, MAB47J26_RS10440, MAB47J26_RS10430, MAB47J26_RS10470, MAB47J26_RS10450, MAB47J26_RS10480, MAB47J26_RS10425, MAB47J26_RS10435, 1087483.3.352_49.peg, 1087483.3.353_52.peg

Subsystem: Respiration